One subsystem of 888061.5 (emmamglass/ProbioticsAndWomensHealth), a genome-scale metabolic model of Desulfomicrobium orale DSM 12838: 15 reactions and 20 genes.
The model file names no subsystems; reactions are grouped by the subsystem or pathway that their identifiers have in BiGG, VMH, KEGG or MetaCyc, so a group may be only a fragment of its pathway.
Gene identifiers with a prefix, such as bid:Bind_3797, appear to be sequence matches in KEGG and can belong to other species.

1. D-Mannitol:NAD+ 2-oxidoreductase, EC 1.1.1.11, 1.1.1.124, 1.1.1.138
   D-Mannitol + NAD ⇌ D-Fructose + NADH + H+  (cytosol)
   Genes: bid:Bind_3797

2. D-Glucitol:NAD+ 2-oxidoreductase, EC 1.1.1.124, 1.1.1.138, 1.1.1.14
   Sorbitol + NAD ⇌ NADH + H+ + D-Fructose  (cytosol)
   Genes: pbk:Back11_41600

3. ATP:D-fructose 6-phosphotransferase, EC 2.7.1.1, 2.7.1.4
   ATP + D-Fructose ⇌ ADP + H+ + 6-O-phosphonato-beta-D-fructofuranose  (cytosol)
   Genes: bme:BMEI1779

4. D-mannose-6-phosphate aldose-ketose-isomerase, EC 5.3.1.8
   D-mannose-6-phosphate ⇌ 6-O-phosphonato-beta-D-fructofuranose  (cytosol)
   Genes: doa:AXF15_09265

5. Diphosphate:Beta-D-Fructose-6-Phosphate 1-Phosphotransferase, EC 2.7.1.90
   PPi + 6-O-phosphonato-beta-D-fructofuranose ⇌ Phosphate + H+ + 1,6-di-O-phosphonato-beta-D-fructofuranose  (cytosol)
   Genes: doa:AXF15_13030

6. Protein-N(pai)-phosphohistidine:sugar N(pai)-phosphotransferase, EC 2.7.1.69
   D-Fructose + Protein N-pros-phosphohistidine ⇌ D-fructose-1-phosphate + Protein histidine  (cytosol)
   Genes: prd:F7984_12840

7. D-Fructose 1-phosphate D-glyceraldehyde-3-phosphate-lyase, EC 4.1.2.13
   D-fructose-1-phosphate ⇌ D-Glyceraldehyde + Glycerone-phosphate  (cytosol)
   Genes: doa:AXF15_05895 or doa:AXF15_03895 or doa:AXF15_05170

8. L-Fuculose-1-Phosphate Lactaldehyde-Lyase, EC 4.1.2.17
   L-Fuculose1-phosphate ⇌ L-Lactaldehyde + Glycerone-phosphate  (cytosol)
   Genes: doa:AXF15_01710

9. Protein-N(pai)-phosphohistidine:sugar N(pai)-phosphotransferase, EC 2.7.1.69
   beta-D-Mannose + Protein N-pros-phosphohistidine ⇌ D-mannose-6-phosphate + Protein histidine  (cytosol)
   Genes: dba:Dbac_3313 or doa:AXF15_04600 or doa:AXF15_04615

10. D-Mannose 6-phosphate 1,6-phosphomutase, EC 5.4.2.8
   D-Mannose1-phosphate ⇌ D-mannose-6-phosphate  (cytosol)
   Genes: doa:AXF15_11230

11. Protein-N(pai)-phosphohistidine:sugar N(pai)-phosphotransferase, EC 2.7.1.69
   D-Mannitol + Protein N-pros-phosphohistidine ⇌ 1-O-phosphonato-D-mannitol + Protein histidine  (cytosol)
   Genes: dat:HRM2_08670

12. D-Allose-6-Phosphate Aldose-Ketose-Isomerase, EC 5.3.1.-
   D-Allose 6-phosphate ⇌ Allulose 6-phosphate  (cytosol)
   Genes: doa:AXF15_09295 or pcay:FRD00_24375

13. Mannose-1-Phosphate Guanylyltransferase, EC 2.7.7.13
   D-Mannose1-phosphate + GTP → PPi + GDP-mannose  (cytosol)
   Genes: doa:AXF15_09265

14. GDP-D-mannose 4,6-dehydratase, EC 4.2.1.47
   GDP-mannose → H2O + GDP-4-dehydro-D-rhamnose  (cytosol)
   Genes: hty:BN2458_PEG0800 or doa:AXF15_05805

15. GDP-L-fucose synthase, EC 1.1.1.271
   GDP-4-dehydro-D-rhamnose + NADPH + H+ ⇌ GDP-L-fucose + NADP  (cytosol)
   Genes: doa:AXF15_05810

Genes: doa:AXF15_05895, doa:AXF15_03895, doa:AXF15_05170, doa:AXF15_05810, hty:BN2458_PEG0800, doa:AXF15_05805, bid:Bind_3797, doa:AXF15_01710, pbk:Back11_41600, bme:BMEI1779, dba:Dbac_3313, doa:AXF15_04600, doa:AXF15_04615, doa:AXF15_09295, pcay:FRD00_24375, dat:HRM2_08670, doa:AXF15_09265, doa:AXF15_13030, doa:AXF15_11230, prd:F7984_12840

Subsystem: Fructose and mannose metabolism